RA7 (SystemsBioinformatics/pub-data): coenzyme A biosynthesis I (prokaryotic)
Organism: Pseudomonas putida KT2440
4 reactions and 3 genes.

1. phosphopantothenoylcysteine synthetase, EC 6.3.2.5
   (R)-4'-phosphopantothenate + CTP + L-cysteine => CMP + diphosphate + H+ + (R)-4'-phosphopantothenoyl-L-cysteine  (system)
   Genes: PP_5285

2. phosphopantothenoylcysteine decarboxylase;4'-phosphopantothenoylcysteine decarboxylase, EC 4.1.1.36
   H+ + (R)-4'-phosphopantothenoyl-L-cysteine => CO2 + 4'-phosphopantetheine  (system)
   Genes: PP_5285

3. pantetheine-phosphate adenylyltransferase;4'-phosphopantotheine adenylyltransferase;4'-phosphopantetheine adenylyltransferase, EC 2.7.7.3
   ATP + 4'-phosphopantetheine + H+ => 3'-dephospho-CoA + diphosphate  (system)
   Genes: PP_5123

4. dephospho-CoA kinase, EC 2.7.1.24
   ATP + 3'-dephospho-CoA => ADP + CoA + H+  (system)
   Genes: PP_0631